Transport, periplasmatic in Salmonella enterica subsp enterica serovar Agona str 64 H 00 (part 2 of 2)
Subsystem of AGORA2 Salmonella enterica subsp enterica serovar Agona str 64 H 00, a genome-scale metabolic model of Salmonella enterica subsp enterica serovar Agona str 64 H 00, version 2.01. It holds 434 reactions.

reaction | equation | compartment | EC | gene rule | PMID
Gly-Cys diffusion extracellular to periplasm | Gly-Cys [extracellular space] <-> Gly-Cys [periplasm] | several | - | - | -
Gly-Cys ABC transporter, periplasmatic | ATP [cytosol] + Gly-Cys [periplasm] + Water [cytosol] -> ADP [cytosol] + Gly-Cys [cytosol] + proton [cytosol] + hydrogenphosphate [cytosol] | several | - | - | -
Glycerol diffusion extracellular to periplasm | Glycerol [extracellular space] <-> Glycerol [periplasm] | several | - | - | -
Glycerol Transport via Channel, periplasmatic | Glycerol [cytosol] <-> Glycerol [periplasm] | several | - | - | -
Glycyl-L-glutamine diffusion extracellular to periplasm | Glycyl-L-glutamine [extracellular space] <-> Glycyl-L-glutamine [periplasm] | several | - | - | -
Glycyl-L-glutamine transport via ABC system, periplasmatic | ATP [cytosol] + Glycyl-L-glutamine [periplasm] + Water [cytosol] -> ADP [cytosol] + Glycyl-L-glutamine [cytosol] + proton [cytosol] + hydrogenphosphate [cytosol] | several | - | - | -
Glycyl-L-glutamate diffusion extracellular to periplasm | Glycyl-L-glutamate [extracellular space] <-> Glycyl-L-glutamate [periplasm] | several | - | - | -
Glycyl-L-glutamate transport via ABC system, periplasmatic | ATP [cytosol] + Glycyl-L-glutamate [periplasm] + Water [cytosol] -> ADP [cytosol] + Glycyl-L-glutamate [cytosol] + proton [cytosol] + hydrogenphosphate [cytosol] | several | - | - | -
Glycylleucine diffusion extracellular to periplasm | Glycylleucine [extracellular space] <-> Glycylleucine [periplasm] | several | - | - | -
Transport of Glycylleucine by the Apical Pept1 Amino Acid Transporters, periplasmatic | Glycylleucine [periplasm] + proton [periplasm] -> Glycylleucine [cytosol] + proton [cytosol] | several | - | - | -
Glycyl-L-methionine diffusion extracellular to periplasm | Glycyl-L-methionine [extracellular space] <-> Glycyl-L-methionine [periplasm] | several | - | - | -
Glycyl-L-methionine transport via ABC system, periplasmatic | ATP [cytosol] + Glycyl-L-methionine [periplasm] + Water [cytosol] -> ADP [cytosol] + Glycyl-L-methionine [cytosol] + proton [cytosol] + hydrogenphosphate [cytosol] | several | - | - | -
Glycylphenylalanine diffusion extracellular to periplasm | Glycylphenylalanine [extracellular space] <-> Glycylphenylalanine [periplasm] | several | - | - | -
Glycyl-L-phenylalanine transport via ABC system, periplasmatic | ATP [cytosol] + Glycylphenylalanine [periplasm] + Water [cytosol] -> ADP [cytosol] + Glycylphenylalanine [cytosol] + proton [cytosol] + hydrogenphosphate [cytosol] | several | - | - | -
Glycylproline diffusion extracellular to periplasm | Glycylproline [extracellular space] <-> Glycylproline [periplasm] | several | - | - | -
Glycyl-L-proline transport via ABC system, periplasmatic | ATP [cytosol] + Glycylproline [periplasm] + Water [cytosol] -> ADP [cytosol] + Glycylproline [cytosol] + proton [cytosol] + hydrogenphosphate [cytosol] | several | - | - | -
Glycyl-L-tyrosine diffusion extracellular to periplasm | Glycyl-L-tyrosine [extracellular space] <-> Glycyl-L-tyrosine [periplasm] | several | - | - | -
Glycyl-L-tyrosine transport via ABC system, periplasmatic | ATP [cytosol] + Glycyl-L-tyrosine [periplasm] + Water [cytosol] -> ADP [cytosol] + Glycyl-L-tyrosine [cytosol] + proton [cytosol] + hydrogenphosphate [cytosol] | several | - | - | -
Glycine diffusion extracellular to periplasm | Glycine [extracellular space] <-> Glycine [periplasm] | several | - | - | -
Glycine Reversible Transport via Proton Symport, periplasmatic | Glycine [periplasm] + proton [periplasm] <-> Glycine [cytosol] + proton [cytosol] | several | - | - | -
Guanosine diffusion extracellular to periplasm | Guanosine [extracellular space] <-> Guanosine [periplasm] | several | - | - | -
Guanosine Transport in via Proton Symport Reversible, periplasmatic | Guanosine [periplasm] + proton [periplasm] <-> Guanosine [cytosol] + proton [cytosol] | several | - | - | -
Water diffusion extracellular to periplasm | Water [extracellular space] <-> Water [periplasm] | several | - | - | -
H2O Transport via Diffusion, periplasmatic | Water [periplasm] <-> Water [cytosol] | several | - | - | -
Hydrogen sulfide diffusion extracellular to periplasm | Hydrogen sulfide [extracellular space] <-> Hydrogen sulfide [periplasm] | several | - | - | -
h2s transport (diffusion), periplasmatic | Hydrogen sulfide [periplasm] <-> Hydrogen sulfide [cytosol] | several | - | - | -
Hexadecanoate (n-C16:0) diffusion extracellular to periplasm | Hexadecanoate (n-C16:0) [extracellular space] <-> Hexadecanoate (n-C16:0) [periplasm] | several | - | - | -
Hexadecanoate transport via proton symport, periplasmatic | proton [periplasm] + Hexadecanoate (n-C16:0) [periplasm] -> proton [cytosol] + Hexadecanoate (n-C16:0) [cytosol] | several | - | - | -
Mercury (Hg+2) ABC transporter, periplasmatic | ATP [cytosol] + Water [cytosol] + Hg2+ [cytosol] -> ADP [cytosol] + proton [cytosol] + Hg2+ [periplasm] + hydrogenphosphate [cytosol] | several | - | - | -
Hg2+ diffusion extracellular to periplasm | Hg2+ [extracellular space] <-> Hg2+ [periplasm] | several | - | - | -
L-histidine diffusion extracellular to periplasm | L-histidine [extracellular space] <-> L-histidine [periplasm] | several | - | - | -
Transport of L-Histidine by Y+ Transporter, periplasmatic | L-histidine [cytosol] <-> L-histidine [periplasm] | several | - | - | -
L-histidine transport via ABC system, periplasmatic | ATP [cytosol] + Water [cytosol] + L-histidine [periplasm] -> ADP [cytosol] + proton [cytosol] + L-histidine [cytosol] + hydrogenphosphate [cytosol] | several | 3.6.3.21 | - | -
L histidine transport in via proton symport, periplasmatic | proton [periplasm] + L-histidine [periplasm] -> proton [cytosol] + L-histidine [cytosol] | several | - | - | -
Hypoxanthine diffusion extracellular to periplasm | Hypoxanthine [extracellular space] <-> Hypoxanthine [periplasm] | several | - | - | -
Hypoxanthine transport irreversible, periplasmatic | Hypoxanthine [periplasm] -> Hypoxanthine [cytosol] | several | - | - | -
proton diffusion extracellular to periplasm | proton [extracellular space] <-> proton [periplasm] | several | - | - | -
L-Idonate diffusion extracellular to periplasm | L-Idonate [extracellular space] <-> L-Idonate [periplasm] | several | - | - | -
L-idonate transport via proton symport, reversible, periplasmatic | proton [periplasm] + L-Idonate [periplasm] <-> proton [cytosol] + L-Idonate [cytosol] | several | 3.6.3 | - | -
L-isoleucine diffusion extracellular to periplasm | L-isoleucine [extracellular space] <-> L-isoleucine [periplasm] | several | - | - | -
L-isoleucine transport via ABC system, periplasmatic | ATP [cytosol] + Water [cytosol] + L-isoleucine [periplasm] -> ADP [cytosol] + proton [cytosol] + L-isoleucine [cytosol] + hydrogenphosphate [cytosol] | several | - | - | -
L-isoleucine reversible transport via proton symport, periplasmatic | proton [periplasm] + L-isoleucine [periplasm] <-> proton [cytosol] + L-isoleucine [cytosol] | several | - | - | -
myo-inositol diffusion extracellular to periplasm | myo-inositol [extracellular space] <-> myo-inositol [periplasm] | several | - | - | -
Transport of Inositol via Proton Symport, periplasmatic | proton [periplasm] + myo-inositol [periplasm] <-> proton [cytosol] + myo-inositol [cytosol] | several | - | - | -
Inosine diffusion extracellular to periplasm | Inosine [extracellular space] <-> Inosine [periplasm] | several | - | - | -
Inosine Transport in via Proton Symport, Reversible, periplasmatic | proton [periplasm] + Inosine [periplasm] <-> proton [cytosol] + Inosine [cytosol] | several | - | - | -
Isoniazid diffusion extracellular to periplasm | Isoniazid [extracellular space] <-> Isoniazid [periplasm] | several | - | - | -
Isoniazid permease, periplasmatic | Isoniazid [periplasm] <-> Isoniazid [cytosol] | several | - | - | -
potassium diffusion extracellular to periplasm | potassium [extracellular space] <-> potassium [periplasm] | several | - | - | -
potassium transport via uniport reversible (facilitated diffusion), periplasmatic | potassium [periplasm] <-> potassium [cytosol] | several | - | - | -
potassium proton antiporter irreversible, periplasmatic | proton [periplasm] + potassium [cytosol] -> proton [cytosol] + potassium [periplasm] | several | - | - | -
D-lactate diffusion extracellular to periplasm | D-lactate [extracellular space] <-> D-lactate [periplasm] | several | - | - | -
D-Lactate Transport via Proton Symport, periplasmatic | proton [periplasm] + D-lactate [periplasm] <-> proton [cytosol] + D-lactate [cytosol] | several | - | - | -
L-lactate diffusion extracellular to periplasm | L-lactate [extracellular space] <-> L-lactate [periplasm] | several | - | - | -
L-Lactate Reversible Transport via Proton Symport, periplasmatic | proton [periplasm] + L-lactate [periplasm] <-> proton [cytosol] + L-lactate [cytosol] | several | - | - | -
L-leucine diffusion extracellular to periplasm | L-leucine [extracellular space] <-> L-leucine [periplasm] | several | - | - | -
L-leucine transport via ABC system, periplasmatic | ATP [cytosol] + Water [cytosol] + L-leucine [periplasm] -> ADP [cytosol] + proton [cytosol] + L-leucine [cytosol] + hydrogenphosphate [cytosol] | several | - | - | -
L-leucine reversible transport via proton symport, periplasmatic | proton [periplasm] + L-leucine [periplasm] <-> proton [cytosol] + L-leucine [cytosol] | several | - | - | -
Glycodeoxycholic Acid diffusion extracellular to periplasm | Glycodeoxycholic Acid [extracellular space] <-> Glycodeoxycholic Acid [periplasm] | several | - | - | -
Maltohexaose diffusion extracellular to periplasm | Maltohexaose [extracellular space] <-> Maltohexaose [periplasm] | several | - | - | -
maltohexaose transport via ABC system, periplasmatic | ATP [cytosol] + Water [cytosol] + Maltohexaose [periplasm] -> ADP [cytosol] + proton [cytosol] + Maltohexaose [cytosol] + hydrogenphosphate [cytosol] | several | - | - | -
maltotriose diffusion extracellular to periplasm | maltotriose [extracellular space] <-> maltotriose [periplasm] | several | - | - | -
Maltotriose transport via ABC system, periplasmatic | ATP [cytosol] + Water [cytosol] + maltotriose [periplasm] -> ADP [cytosol] + proton [cytosol] + maltotriose [cytosol] + hydrogenphosphate [cytosol] | several | 3.6.3 | - | -
Maltose diffusion extracellular to periplasm | Maltose [extracellular space] <-> Maltose [periplasm] | several | - | - | -
maltose transport via ABC system, periplasmatic | ATP [cytosol] + Water [cytosol] + Maltose [periplasm] -> ADP [cytosol] + proton [cytosol] + Maltose [cytosol] + hydrogenphosphate [cytosol] | several | 3.6.3.19 | - | -
maltose transport via PEP:Pyr PTS, periplasmatic | Maltose [periplasm] + Phosphoenolpyruvate [cytosol] -> Maltose 6-phosphate [cytosol] + Pyruvate [cytosol] | several | - | - | -
(S)-malate(2-) diffusion extracellular to periplasm | L-malate [extracellular space] <-> L-malate [periplasm] | several | - | - | -
na1[c]/malate symporter, periplasmatic | L-malate [periplasm] + Sodium [periplasm] <-> L-malate [cytosol] + Sodium [cytosol] | several | - | - | -
L-malate reversible transport via proton symport, periplasmatic | proton [periplasm] + L-malate [periplasm] <-> proton [cytosol] + L-malate [cytosol] | several | - | - | -
Malate transport via proton symport (2 H), periplasmatic | 2 proton [periplasm] + L-malate [periplasm] -> 2 proton [cytosol] + L-malate [cytosol] | several | - | - | -
D-Mannose 6-phosphate diffusion extracellular to periplasm | D-Mannose 6-phosphate [extracellular space] <-> D-Mannose 6-phosphate [periplasm] | several | - | - | -
Mannose-6-phosphate transport via phosphate antiport, periplasmatic | D-Mannose 6-phosphate [periplasm] + 2 hydrogenphosphate [cytosol] -> D-Mannose 6-phosphate [cytosol] + 2 hydrogenphosphate [periplasm] | several | - | - | -
mannotriose (beta-1,4) diffusion extracellular to periplasm | mannotriose (beta-1,4) [extracellular space] <-> mannotriose (beta-1,4) [periplasm] | several | - | - | -
mannotriose transport via ABC transporter, periplasmatic | ATP [cytosol] + Water [cytosol] + mannotriose (beta-1,4) [periplasm] -> ADP [cytosol] + proton [cytosol] + mannotriose (beta-1,4) [cytosol] + hydrogenphosphate [cytosol] | several | - | - | -
D-Mannose diffusion extracellular to periplasm | D-Mannose [extracellular space] <-> D-Mannose [periplasm] | several | - | - | -
mannose transport via ABC transporter, periplasmatic | ATP [cytosol] + Water [cytosol] + D-Mannose [periplasm] -> ADP [cytosol] + proton [cytosol] + D-Mannose [cytosol] + hydrogenphosphate [cytosol] | several | - | - | -
D-mannose transport via PEP:Pyr PTS, periplasmatic | D-Mannose [periplasm] + Phosphoenolpyruvate [cytosol] -> D-Mannose 6-phosphate [cytosol] + Pyruvate [cytosol] | several | - | - | -
Melibiose diffusion extracellular to periplasm | Melibiose [extracellular space] <-> Melibiose [periplasm] | several | - | - | -
melibiose transport via ABC system (import), periplasmatic | ATP [cytosol] + Water [cytosol] + Melibiose [periplasm] -> ADP [cytosol] + proton [cytosol] + Melibiose [cytosol] + hydrogenphosphate [cytosol] | several | - | - | -
Melibiose transport in via symport, reversible, periplasmatic | proton [periplasm] + Melibiose [periplasm] <-> proton [cytosol] + Melibiose [cytosol] | several | - | - | -
methanol diffusion extracellular to periplasm | methanol [extracellular space] <-> methanol [periplasm] | several | - | - | -
Methanol Diffusion, periplasmatic | methanol [periplasm] <-> methanol [cytosol] | several | - | - | -
L-methionyl-L-alanine diffusion extracellular to periplasm | L-methionyl-L-alanine [extracellular space] <-> L-methionyl-L-alanine [periplasm] | several | - | - | -
L-methionyl-L-alanine transport via ABC system, periplasmatic | ATP [cytosol] + Water [cytosol] + L-methionyl-L-alanine [periplasm] -> ADP [cytosol] + proton [cytosol] + L-methionyl-L-alanine [cytosol] + hydrogenphosphate [cytosol] | several | - | - | -
L-methionine-R-sulfoxide diffusion extracellular to periplasm | L-methionine-R-sulfoxide [extracellular space] <-> L-methionine-R-sulfoxide [periplasm] | several | - | - | -
L-methionine R-oxide transport via ABC system, periplasmatic | ATP [cytosol] + Water [cytosol] + L-methionine-R-sulfoxide [periplasm] -> ADP [cytosol] + proton [cytosol] + L-methionine-R-sulfoxide [cytosol] + hydrogenphosphate [cytosol] | several | - | - | -
L-Methionine Sulfoxide diffusion extracellular to periplasm | L-Methionine Sulfoxide [extracellular space] <-> L-Methionine Sulfoxide [periplasm] | several | - | - | -
L-methionine S-oxide transport via ABC system, periplasmatic | ATP [cytosol] + Water [cytosol] + L-Methionine Sulfoxide [periplasm] -> ADP [cytosol] + proton [cytosol] + L-Methionine Sulfoxide [cytosol] + hydrogenphosphate [cytosol] | several | - | - | -
D-Methionine diffusion extracellular to periplasm | D-Methionine [extracellular space] <-> D-Methionine [periplasm] | several | - | - | -
D-methionine transport via ABC system, periplasmatic | ATP [cytosol] + Water [cytosol] + D-Methionine [periplasm] -> ADP [cytosol] + proton [cytosol] + D-Methionine [cytosol] + hydrogenphosphate [cytosol] | several | - | - | -
L-methionine diffusion extracellular to periplasm | L-methionine [extracellular space] <-> L-methionine [periplasm] | several | - | - | -
L-methionine transport via ABC system, periplasmatic | ATP [cytosol] + Water [cytosol] + L-methionine [periplasm] -> ADP [cytosol] + proton [cytosol] + L-methionine [cytosol] + hydrogenphosphate [cytosol] | several | - | - | -
magnesium diffusion extracellular to periplasm | magnesium [extracellular space] <-> magnesium [periplasm] | several | - | - | -
magnesium transport via ABC system, periplasmatic | ATP [cytosol] + Water [cytosol] + magnesium [periplasm] -> ADP [cytosol] + proton [cytosol] + magnesium [cytosol] + hydrogenphosphate [cytosol] | several | - | - | -
magnesium transport in/out via permease (no H+), periplasmatic | magnesium [cytosol] <-> magnesium [periplasm] | several | - | - | -
Menaquinone Secretion/ Uptake (Menaquinone 8), periplasmatic | Menaquinone 8 [cytosol] <-> Menaquinone 8 [periplasm] | several | - | - | -
Menaquinone 8 diffusion extracellular to periplasm | Menaquinone 8 [extracellular space] <-> Menaquinone 8 [periplasm] | several | - | - | -
Mn2+ diffusion extracellular to periplasm | Mn2+ [extracellular space] <-> Mn2+ [periplasm] | several | - | - | -
manganese transport via ABC system, periplasmatic | ATP [cytosol] + Water [cytosol] + Mn2+ [periplasm] -> ADP [cytosol] + proton [cytosol] + Mn2+ [cytosol] + hydrogenphosphate [cytosol] | several | - | - | -
manganese transport in via proton symport, periplasmatic | proton [periplasm] + Mn2+ [periplasm] -> proton [cytosol] + Mn2+ [cytosol] | several | - | - | -
D-Mannitol diffusion extracellular to periplasm | D-Mannitol [extracellular space] <-> D-Mannitol [periplasm] | several | - | - | -
mannitol transport via PEP:Pyr PTS, periplasmatic | D-Mannitol [periplasm] + Phosphoenolpyruvate [cytosol] -> D-Mannitol 1-phosphate [cytosol] + Pyruvate [cytosol] | several | - | - | -
Sodium diffusion extracellular to periplasm | Sodium [extracellular space] <-> Sodium [periplasm] | several | - | - | -
sodium transport out via proton antiport, periplasmatic | proton [periplasm] + Sodium [cytosol] -> proton [cytosol] + Sodium [periplasm] | several | - | - | -
Nitrosochloramphenicol diffusion extracellular to periplasm | Nitrosochloramphenicol [extracellular space] <-> Nitrosochloramphenicol [periplasm] | several | - | - | -
Transport of Ammonium ion, periplasmatic | Ammonium [periplasm] <-> Ammonium [cytosol] | several | - | - | -
Ammonium diffusion extracellular to periplasm | Ammonium [extracellular space] <-> Ammonium [periplasm] | several | - | - | -
nickel diffusion extracellular to periplasm | nickel [extracellular space] <-> nickel [periplasm] | several | - | - | -
nickel transport via ABC system, periplasmatic | ATP [cytosol] + Water [cytosol] + nickel [periplasm] -> ADP [cytosol] + proton [cytosol] + nickel [cytosol] + hydrogenphosphate [cytosol] | several | - | - | -
NMN diffusion extracellular to periplasm | NMN [extracellular space] <-> NMN [periplasm] | several | - | - | -
NMN permease, periplasmatic | NMN [periplasm] -> NMN [cytosol] | several | - | - | -
Nitrite diffusion extracellular to periplasm | Nitrite [extracellular space] <-> Nitrite [periplasm] | several | - | - | -
nitrite transport in via proton symport, irreversible, periplasmatic | proton [periplasm] + Nitrite [periplasm] -> proton [cytosol] + Nitrite [cytosol] | several | - | - | -
nitrate transport in via nitrite antiport, periplasmatic | Nitrite [cytosol] + Nitrate [periplasm] -> Nitrite [periplasm] + Nitrate [cytosol] | several | - | - | -
Nitrate diffusion extracellular to periplasm | Nitrate [extracellular space] <-> Nitrate [periplasm] | several | - | - | -
nitrate transport in via proton symport, periplasmatic | proton [periplasm] + Nitrate [periplasm] -> proton [cytosol] + Nitrate [cytosol] | several | - | - | -
Nitrazepam, Benzalin, Neozepam diffusion extracellular to periplasm | Nitrazepam, Benzalin, Neozepam [extracellular space] <-> Nitrazepam, Benzalin, Neozepam [periplasm] | several | - | - | -
O2 transport in via diffusion, periplasmatic | O2 [periplasm] -> O2 [cytosol] | several | - | - | -
O2 diffusion extracellular to periplasm | O2 [extracellular space] <-> O2 [periplasm] | several | - | - | -
Oxaloacetate diffusion extracellular to periplasm | Oxaloacetate [extracellular space] <-> Oxaloacetate [periplasm] | several | 5.3.2.2 | - | -
Oxaloacetate transport in via proton symport reversible, periplasmatic | proton [periplasm] + Oxaloacetate [periplasm] <-> proton [cytosol] + Oxaloacetate [cytosol] | several | - | - | -
octadecanoate (n-C18:0) diffusion extracellular to periplasm | octadecanoate (n-C18:0) [extracellular space] <-> octadecanoate (n-C18:0) [periplasm] | several | - | - | -
Octadecanoate transport via proton symport, periplasmatic | proton [periplasm] + octadecanoate (n-C18:0) [periplasm] -> proton [cytosol] + octadecanoate (n-C18:0) [cytosol] | several | - | - | -
Oxalate secretion by diffusion, periplasmatic | oxalate(2-) [cytosol] -> oxalate(2-) [periplasm] | several | - | - | -
oxalate(2-) diffusion extracellular to periplasm | oxalate(2-) [extracellular space] <-> oxalate(2-) [periplasm] | several | - | - | -
Lead diffusion extracellular to periplasm | Lead [extracellular space] <-> Lead [periplasm] | several | - | - | -
Lead (Pb+2) ABC transporter, periplasmatic | ATP [cytosol] + Water [cytosol] + Lead [cytosol] -> ADP [cytosol] + proton [cytosol] + Lead [periplasm] + hydrogenphosphate [cytosol] | several | - | - | -
p-Cresol diffusion extracellular to periplasm | p-Cresol [extracellular space] <-> p-Cresol [periplasm] | several | - | - | -
p-cresol transport via proton symport, periplasmatic | proton [periplasm] + p-Cresol [periplasm] <-> proton [cytosol] + p-Cresol [cytosol] | several | - | - | -
Protoheme diffusion extracellular to periplasm | Protoheme [extracellular space] <-> Protoheme [periplasm] | several | - | - | -
Heme transport via ABC system, periplasmatic | ATP [cytosol] + Water [cytosol] + Protoheme [periplasm] -> ADP [cytosol] + proton [cytosol] + Protoheme [cytosol] + hydrogenphosphate [cytosol] | several | - | - | -
L-phenylalanine diffusion extracellular to periplasm | L-phenylalanine [extracellular space] <-> L-phenylalanine [periplasm] | several | - | - | -
L-phenylalanine transport via proton symport, periplasmatic | proton [periplasm] + L-phenylalanine [periplasm] -> proton [cytosol] + L-phenylalanine [cytosol] | several | - | - | -
Transport of L-Phenylalanine  via Diffusion, periplasmatic | L-phenylalanine [periplasm] <-> L-phenylalanine [cytosol] | several | - | - | -
Pimelate diffusion extracellular to periplasm | Pimelate [extracellular space] <-> Pimelate [periplasm] | several | - | - | -
pimelate transport via diffusion, reversible, periplasmatic | Pimelate [periplasm] <-> Pimelate [cytosol] | several | - | - | -
phosphate transport via ABC system, periplasmatic | ATP [cytosol] + Water [cytosol] + hydrogenphosphate [periplasm] -> ADP [cytosol] + proton [cytosol] + 2 hydrogenphosphate [cytosol] | several | - | - | -
PIt6b irreversible, periplasmatic | proton [periplasm] + hydrogenphosphate [periplasm] -> proton [cytosol] + hydrogenphosphate [cytosol] | several | - | - | -
PIt7ir, periplasmatic | 3 Sodium [periplasm] + hydrogenphosphate [periplasm] -> 3 Sodium [cytosol] + hydrogenphosphate [cytosol] | several | - | - | -
hydrogenphosphate diffusion extracellular to periplasm | hydrogenphosphate [extracellular space] <-> hydrogenphosphate [periplasm] | several | - | - | -
(R)-Pantothenate diffusion extracellular to periplasm | (R)-Pantothenate [extracellular space] <-> (R)-Pantothenate [periplasm] | several | - | - | -
Pantothenate sodium symporter, periplasmatic | Sodium [periplasm] + (R)-Pantothenate [periplasm] -> Sodium [cytosol] + (R)-Pantothenate [cytosol] | several | - | - | -
Propionate transport via proton symport reversible, periplasmatic | proton [cytosol] + Propionate [cytosol] <-> proton [periplasm] + Propionate [periplasm] | several | - | - | -
propionate diffusion extracellular to periplasm | Propionate [extracellular space] <-> Propionate [periplasm] | several | - | - | -
Diphosphate exporter, periplasmatic | Diphosphate [cytosol] -> Diphosphate [periplasm] | several | - | - | -
Diphosphate diffusion extracellular to periplasm | Diphosphate [extracellular space] <-> Diphosphate [periplasm] | several | - | - | -
Phenylpropanoate diffusion extracellular to periplasm | Phenylpropanoate [extracellular space] <-> Phenylpropanoate [periplasm] | several | - | - | -
3-phenylpropionate transport via proton symport, reversible, periplasmatic | proton [periplasm] + Phenylpropanoate [periplasm] <-> proton [cytosol] + Phenylpropanoate [cytosol] | several | - | - | -
L-proline diffusion extracellular to periplasm | L-proline [extracellular space] <-> L-proline [periplasm] | several | - | - | -
Transport of Proline via Pat4, periplasmatic | L-proline [periplasm] <-> L-proline [cytosol] | several | - | - | -
L-proline transport via ABC system, periplasmatic | ATP [cytosol] + Water [cytosol] + L-proline [periplasm] -> ADP [cytosol] + proton [cytosol] + hydrogenphosphate [cytosol] + L-proline [cytosol] | several | - | - | -
L proline transport in via proton symport, periplasmatic | proton [periplasm] + L-proline [periplasm] -> proton [cytosol] + L-proline [cytosol] | several | - | - | -
Na+/Proline-L Symporter, periplasmatic | Sodium [periplasm] + L-proline [periplasm] -> Sodium [cytosol] + L-proline [cytosol] | several | - | - | -
Putrescine diffusion extracellular to periplasm | Putrescine [extracellular space] <-> Putrescine [periplasm] | several | - | - | -
Putrescine-ABC transport, periplasmatic | ATP [cytosol] + Water [cytosol] + Putrescine [periplasm] -> ADP [cytosol] + proton [cytosol] + hydrogenphosphate [cytosol] + Putrescine [cytosol] | several | 3.6.3.31 | - | -
putrescine transport in via proton symport, periplasmatic | proton [periplasm] + Putrescine [periplasm] -> proton [cytosol] + Putrescine [cytosol] | several | - | - | -
pyruvate diffusion extracellular to periplasm | Pyruvate [extracellular space] <-> Pyruvate [periplasm] | several | - | - | -
D-ribose diffusion extracellular to periplasm | D-ribose [extracellular space] <-> D-ribose [periplasm] | several | - | - | -
D-ribose transport via ABC system, periplasmatic | ATP [cytosol] + Water [cytosol] + D-ribose [periplasm] -> ADP [cytosol] + proton [cytosol] + hydrogenphosphate [cytosol] + D-ribose [cytosol] | several | 3.6.3.17 | - | -
D-ribose transport out via ABC system, periplasmatic | ATP [cytosol] + Water [cytosol] + D-ribose [cytosol] -> ADP [cytosol] + proton [cytosol] + hydrogenphosphate [cytosol] + D-ribose [periplasm] | several | - | - | -
L-Rhamnose diffusion extracellular to periplasm | L-Rhamnose [extracellular space] <-> L-Rhamnose [periplasm] | several | - | - | -
L-rhamnose transport via proton symport, periplasmatic | proton [periplasm] + L-Rhamnose [periplasm] <-> proton [cytosol] + L-Rhamnose [cytosol] | several | - | - | -
Salicin diffusion extracellular to periplasm | Salicin [extracellular space] <-> Salicin [periplasm] | several | - | - | -
salicin transport via PEP:Pyr PTS, periplasmatic | Phosphoenolpyruvate [cytosol] + Salicin [periplasm] -> Pyruvate [cytosol] + Salicin 6-phosphate [cytosol] | several | - | - | -
D-glucitol diffusion extracellular to periplasm | D-glucitol [extracellular space] <-> D-glucitol [periplasm] | several | - | - | -
D sorbitol transport via PEPPyr PTS, periplasmatic | Phosphoenolpyruvate [cytosol] + D-glucitol [periplasm] -> Pyruvate [cytosol] + D-Sorbitol 6-phosphate [cytosol] | several | - | - | -
D sorbitol transport in via proton symport, periplasmatic | proton [periplasm] + D-glucitol [periplasm] <-> proton [cytosol] + D-glucitol [cytosol] | several | - | - | -
selenite diffusion extracellular to periplasm | selenite [extracellular space] <-> selenite [periplasm] | several | - | - | -
selenate diffusion extracellular to periplasm | selenate [extracellular space] <-> selenate [periplasm] | several | - | - | -
D-serine diffusion extracellular to periplasm | D-serine [extracellular space] <-> D-serine [periplasm] | several | - | - | -
d_Serine transport via proton symport, periplasmatic | proton [periplasm] + D-serine [periplasm] <-> proton [cytosol] + D-serine [cytosol] | several | - | - | -
L-serine diffusion extracellular to periplasm | L-serine [extracellular space] <-> L-serine [periplasm] | several | - | - | -
Major Facilitator (Mfs) Tcdb:2.A.18.8.1, periplasmatic | proton [periplasm] + L-serine [periplasm] -> proton [cytosol] + L-serine [cytosol] | several | - | - | -
Major Facilitator (Mfs) Tcdb:2.A.1.44.1, periplasmatic | L-serine [periplasm] <-> L-serine [cytosol] | several | - | - | -
Siroheme diffusion extracellular to periplasm | Siroheme [extracellular space] <-> Siroheme [periplasm] | several | - | - | -
Siroheme transport via ABC system, periplasmatic | ATP [cytosol] + Water [cytosol] + Siroheme [periplasm] -> ADP [cytosol] + proton [cytosol] + hydrogenphosphate [cytosol] + Siroheme [cytosol] | several | - | - | -
sulfate diffusion extracellular to periplasm | sulfate [extracellular space] <-> sulfate [periplasm] | several | - | - | -
sulfate transport via ABC system, periplasmatic | ATP [cytosol] + Water [cytosol] + sulfate [periplasm] -> ADP [cytosol] + proton [cytosol] + hydrogenphosphate [cytosol] + sulfate [cytosol] | several | 3.6.3.25 | - | -
Spermidine diffusion extracellular to periplasm | Spermidine [extracellular space] <-> Spermidine [periplasm] | several | - | - | -
spermidine transport via ABC system, periplasmatic | ATP [cytosol] + Water [cytosol] + Spermidine [periplasm] -> ADP [cytosol] + proton [cytosol] + hydrogenphosphate [cytosol] + Spermidine [cytosol] | several | 3.6.3.31 | - | -
Sucrose diffusion extracellular to periplasm | Sucrose [extracellular space] <-> Sucrose [periplasm] | several | - | - | -
sucrose transport via PEP:Pyr PTS, periplasmatic | Phosphoenolpyruvate [cytosol] + Sucrose [periplasm] -> Pyruvate [cytosol] + Sucrose 6-phosphate [cytosol] | several | - | - | -
Taurine diffusion extracellular to periplasm | Taurine [extracellular space] <-> Taurine [periplasm] | several | - | - | -
Taurocholate diffusion extracellular to periplasm | taurocholate [extracellular space] <-> taurocholate [periplasm] | several | - | - | -
taurochenodeoxycholate diffusion extracellular to periplasm | taurochenodeoxycholate [extracellular space] <-> taurochenodeoxycholate [periplasm] | several | - | - | -
Taurodeoxycholic acid diffusion extracellular to periplasm | Taurodeoxycholic acid [extracellular space] <-> Taurodeoxycholic acid [periplasm] | several | - | - | -
Thiamin diffusion extracellular to periplasm | Thiamin [extracellular space] <-> Thiamin [periplasm] | several | - | - | -
thiamine transport via ABC system, periplasmatic | ATP [cytosol] + Water [cytosol] + Thiamin [periplasm] -> ADP [cytosol] + proton [cytosol] + hydrogenphosphate [cytosol] + Thiamin [cytosol] | several | - | - | -
L-threonine diffusion extracellular to periplasm | L-threonine [extracellular space] <-> L-threonine [periplasm] | several | - | - | -
L-threonine reversible transport via proton symport, periplasmatic | proton [periplasm] + L-threonine [periplasm] <-> proton [cytosol] + L-threonine [cytosol] | several | - | - | -
Thymidine diffusion extracellular to periplasm | Thymidine [extracellular space] <-> Thymidine [periplasm] | several | - | - | -
Thymidine Transport in via Proton Symport Reversible, periplasmatic | proton [periplasm] + Thymidine [periplasm] <-> proton [cytosol] + Thymidine [cytosol] | several | - | - | -
Trimethylamine N-oxide diffusion extracellular to periplasm | Trimethylamine N-oxide [extracellular space] <-> Trimethylamine N-oxide [periplasm] | several | - | - | -
trimethylamine diffusion extracellular to periplasm | trimethylamine [extracellular space] <-> trimethylamine [periplasm] | several | - | - | -
Trehalose diffusion extracellular to periplasm | Trehalose [extracellular space] <-> Trehalose [periplasm] | several | - | - | -
trehalose transport via PEP:Pyr PTS, periplasmatic | Phosphoenolpyruvate [cytosol] + Trehalose [periplasm] -> Pyruvate [cytosol] + alpha,alpha-Trehalose 6-phosphate [cytosol] | several | 2.7.1.69 | - | -
L-tryptophan diffusion extracellular to periplasm | L-tryptophan [extracellular space] <-> L-tryptophan [periplasm] | several | - | - | -
L-tryptophan reversible transport via proton symport, periplasmatic | proton [periplasm] + L-tryptophan [periplasm] <-> proton [cytosol] + L-tryptophan [cytosol] | several | - | - | -
thiosulfate(2-) diffusion extracellular to periplasm | thiosulfate(2-) [extracellular space] <-> thiosulfate(2-) [periplasm] | several | - | - | -
thiosulfate transport via ABC system, periplasmatic | ATP [cytosol] + Water [cytosol] + thiosulfate(2-) [periplasm] -> ADP [cytosol] + proton [cytosol] + hydrogenphosphate [cytosol] + thiosulfate(2-) [cytosol] | several | 3.6.3.25 | - | -
tetradecanoate (n-C14:0) diffusion extracellular to periplasm | tetradecanoate (n-C14:0) [extracellular space] <-> tetradecanoate (n-C14:0) [periplasm] | several | - | - | -
Tetradecanoate transport via proton symport, periplasmatic | proton [periplasm] + tetradecanoate (n-C14:0) [periplasm] -> proton [cytosol] + tetradecanoate (n-C14:0) [cytosol] | several | - | - | -
L-tyrosine diffusion extracellular to periplasm | L-tyrosine [extracellular space] <-> L-tyrosine [periplasm] | several | - | - | -
L-tyrosine reversible transport via proton symport, periplasmatic | proton [periplasm] + L-tyrosine [periplasm] <-> proton [cytosol] + L-tyrosine [cytosol] | several | - | - | -
uracil diffusion extracellular to periplasm | uracil [extracellular space] <-> uracil [periplasm] | several | - | - | -
uracil transport in via proton symport, periplasmatic | proton [periplasm] + uracil [periplasm] -> proton [cytosol] + uracil [cytosol] | several | - | - | -
Uridine diffusion extracellular to periplasm | Uridine [extracellular space] <-> Uridine [periplasm] | several | - | - | -
Uridine Transport in via Proton Symport Reversible, periplasmatic | proton [periplasm] + Uridine [periplasm] <-> proton [cytosol] + Uridine [cytosol] | several | - | - | -
L-valine diffusion extracellular to periplasm | L-valine [extracellular space] <-> L-valine [periplasm] | several | - | - | -
L-valine transport via ABC system, periplasmatic | ATP [cytosol] + Water [cytosol] + L-valine [periplasm] -> ADP [cytosol] + proton [cytosol] + hydrogenphosphate [cytosol] + L-valine [cytosol] | several | - | - | -
L-valine reversible transport via proton symport, periplasmatic | proton [periplasm] + L-valine [periplasm] <-> proton [cytosol] + L-valine [cytosol] | several | - | - | -
Xanthine diffusion extracellular to periplasm | Xanthine [extracellular space] <-> Xanthine [periplasm] | several | - | - | -
xanthine transport in via proton symport, periplasmatic | proton [periplasm] + Xanthine [periplasm] -> proton [cytosol] + Xanthine [cytosol] | several | - | - | -
xanthosine diffusion extracellular to periplasm | xanthosine [extracellular space] <-> xanthosine [periplasm] | several | - | - | -
Xanthosine transport via proton symport (periplasm), periplasmatic | proton [periplasm] + xanthosine [periplasm] <-> proton [cytosol] + xanthosine [cytosol] | several | - | - | -
aldehydo-D-xylose diffusion extracellular to periplasm | aldehydo-D-xylose [extracellular space] <-> aldehydo-D-xylose [periplasm] | several | - | - | -
D-xylose transport via ABC system, periplasmatic | ATP [cytosol] + Water [cytosol] + aldehydo-D-xylose [periplasm] -> ADP [cytosol] + proton [cytosol] + hydrogenphosphate [cytosol] + aldehydo-D-xylose [cytosol] | several | - | - | -
D-Xylose Reversible Transport, periplasmatic | aldehydo-D-xylose [periplasm] <-> aldehydo-D-xylose [cytosol] | several | - | - | -
Zinc diffusion extracellular to periplasm | Zinc [extracellular space] <-> Zinc [periplasm] | several | - | - | -
zinc transport via ABC system, periplasmatic | ATP [cytosol] + Water [cytosol] + Zinc [periplasm] -> ADP [cytosol] + proton [cytosol] + hydrogenphosphate [cytosol] + Zinc [cytosol] | several | 3.6.3.5 | - | -